# Cardiolipin Biosynthesis CL(20:4(5Z,8Z,11Z,14Z)/20:5(5Z,8Z,11Z,14Z,17Z)/16:0/22:5(4Z,7Z,10Z,13Z,16Z)) (SMP0251911)

Organism: Homo sapiens
Category: Metabolite Pathway / Metabolic

## Description
Cardiolipin (CL) is an important component of the inner mitochondrial membrane where it constitutes about 20% of the total lipid composition. It is essential for the optimal function of numerous enzymes that are involved in mitochondrial energy metabolism (Wikipedia). Cardiolipin biosynthesis occurs mainly in the mitochondria, but there also exists an alternative synthesis route for CDP-diacylglycerol that takes place in the endoplasmic reticulum. This second route may supplement this pathway. All membrane-localized enzymes are coloured dark green in the image. First, dihydroxyacetone phosphate (or glycerone phosphate) from glycolysis is used by the cytosolic enzyme glycerol-3-phosphate dehydrogenase [NAD(+)] to synthesize sn-glycerol 3-phosphate. Second, the mitochondrial outer membrane enzyme glycerol-3-phosphate acyltransferase esterifies an acyl-group to the sn-1 position of sn-glycerol 3-phosphate to form 1-acyl-sn-glycerol 3-phosphate (lysophosphatidic acid or LPA). Third, the enzyme 1-acyl-sn-glycerol-3-phosphate acyltransferase converts LPA into phosphatidic acid (PA or 1,2-diacyl-sn-glycerol 3-phosphate) by esterifying an acyl-group to the sn-2 position of the glycerol backbone. PA is then transferred to the inner mitochondrial membrane to continue cardiolipin synthesis. Fourth, magnesium-dependent phosphatidate cytidylyltransferase catalyzes the conversion of PA into CDP-diacylglycerol. Fifth, CDP-diacylglycerol--glycerol-3-phosphate 3-phosphatidyltransferase synthesizes phosphatidylglycerophosphate (PGP). Sixth, phosphatidylglycerophosphatase and protein-tyrosine phosphatase dephosphorylates PGP to form phosphatidylglycerol (PG). Last, cardiolipin synthase catalyzes the synthesis of cardiolipin by transferring a phosphatidyl group from a second CDP-diacylglycerol to PG. It requires a divalent metal cation cofactor.

## Proteins
Glycerol-3-phosphate dehydrogenase [NAD(+)], cytoplasmic (GPD1, P21695); 1-Acyl-sn-glycerol-3-phosphate acyltransferase epsilon (AGPAT5, Q9NUQ2); Phosphatidate cytidylyltransferase 2 (CDS2, O95674); CDP-diacylglycerol--glycerol-3-phosphate 3-phosphatidyltransferase, mitochondrial (PGS1, Q32NB8); Phosphatidylglycerophosphatase and protein-tyrosine phosphatase 1 (PTPMT1, Q8WUK0); Cardiolipin synthase (CRLS1, Q9UJA2); Glycerol-3-phosphate acyltransferase

## Genes in the diagram
GPAM

## Metabolites
Arachidonyl-CoA; CDP-DG(16:0/22:5(4Z,7Z,10Z,13Z,16Z)); CDP-DG(20:4(5Z,8Z,11Z,14Z)/20:5(5Z,8Z,11Z,14Z,17Z)); Coenzyme A; Cytidine monophosphate; Cytidine triphosphate; Dihydroxyacetone phosphate; Eicosapentaenoyl-CoA; Glycerol 3-phosphate; Hydrogen Ion; LysoPA(20:4(5Z,8Z,11Z,14Z)/0:0); NAD; NADH; PA(20:4(5Z,8Z,11Z,14Z)/20:5(5Z,8Z,11Z,14Z,17Z)); PG(16:0/16:0); PGP(20:4(5Z,8Z,11Z,14Z)/20:5(5Z,8Z,11Z,14Z,17Z)); Phosphate; Pyrophosphate; Water

## Reactions among these elements
1. Dihydroxyacetone phosphate + NADH => Glycerol 3-phosphate + NAD; catalysed by Glycerol-3-phosphate dehydrogenase [NAD(+)], cytoplasmic (GPD1)
2. CDP-DG(20:4(5Z,8Z,11Z,14Z)/20:5(5Z,8Z,11Z,14Z,17Z)) + Glycerol 3-phosphate => PGP(20:4(5Z,8Z,11Z,14Z)/20:5(5Z,8Z,11Z,14Z,17Z)) + Cytidine monophosphate; catalysed by CDP-diacylglycerol--glycerol-3-phosphate 3-phosphatidyltransferase, mitochondrial
3. Arachidonyl-CoA + Glycerol 3-phosphate => Coenzyme A + LysoPA(20:4(5Z,8Z,11Z,14Z)/0:0); catalysed by Glycerol-3-phosphate acyltransferase (GPAM)
4. LysoPA(20:4(5Z,8Z,11Z,14Z)/0:0) + Eicosapentaenoyl-CoA => Coenzyme A + PA(20:4(5Z,8Z,11Z,14Z)/20:5(5Z,8Z,11Z,14Z,17Z)); catalysed by 1-Acyl-sn-glycerol-3-phosphate acyltransferase epsilon

## References
PMID 16678169, PMID 21173190, PMID 22409430, PMID 18238778, PMID 16460752, PMID 24549054, PMID 7772607, PMID 14702039, PMID 17974005